Carnitine O-palmitoyltransferase 1, muscle isoform (gene CPT1B, UniProt Q92523, HMDBP00308, locus 22q13.33); also called CPT I, CPT1-M, CPTI-M, Carnitine O-palmitoyltransferase I, muscle isoform, Carnitine palmitoyltransferase 1B, Carnitine palmitoyltransferase I-like protein (part 8 of 26)

Organism: Homo sapiens

Associated metabolites:
TG(22:0/22:1(13Z)/22:1(13Z)); TG(22:0/22:1(13Z)/24:1(15Z)); TG(22:0/22:1(13Z)/18:2(9Z,12Z)); TG(22:0/22:1(13Z)/18:3(6Z,9Z,12Z)); TG(22:0/22:1(13Z)/20:2n6); TG(22:0/22:1(13Z)/20:3n6); TG(22:0/22:1(13Z)/20:4(5Z,8Z,11Z,14Z)); TG(22:0/22:1(13Z)/22:2(13Z,16Z)); TG(22:0/22:1(13Z)/22:4(7Z,10Z,13Z,16Z)); TG(22:0/22:1(13Z)/22:5(4Z,7Z,10Z,13Z,16Z)); TG(22:0/22:1(13Z)/18:3(9Z,12Z,15Z)); TG(22:0/22:1(13Z)/18:4(6Z,9Z,12Z,15Z)); TG(22:0/22:1(13Z)/20:4(8Z,11Z,14Z,17Z)); TG(22:0/22:1(13Z)/20:5(5Z,8Z,11Z,14Z,17Z)); TG(22:0/22:1(13Z)/22:5(7Z,10Z,13Z,16Z,19Z)); TG(22:0/22:1(13Z)/22:6(4Z,7Z,10Z,13Z,16Z,19Z)); TG(22:0/22:1(13Z)/O-18:0); TG(22:0/24:1(15Z)/22:0); TG(22:0/24:1(15Z)/24:0); TG(22:0/24:1(15Z)/14:1(9Z)); TG(22:0/24:1(15Z)/16:1(9Z)); TG(22:0/24:1(15Z)/18:1(11Z)); TG(22:0/24:1(15Z)/18:1(9Z)); TG(22:0/24:1(15Z)/20:1(11Z)); TG(22:0/24:1(15Z)/20:3(5Z,8Z,11Z)); TG(22:0/24:1(15Z)/22:1(13Z)); TG(22:0/24:1(15Z)/24:1(15Z)); TG(22:0/24:1(15Z)/18:2(9Z,12Z)); TG(22:0/24:1(15Z)/18:3(6Z,9Z,12Z)); TG(22:0/24:1(15Z)/20:2n6); TG(22:0/24:1(15Z)/20:3n6); TG(22:0/24:1(15Z)/20:4(5Z,8Z,11Z,14Z)); TG(22:0/24:1(15Z)/22:2(13Z,16Z)); TG(22:0/24:1(15Z)/22:4(7Z,10Z,13Z,16Z)); TG(22:0/24:1(15Z)/22:5(4Z,7Z,10Z,13Z,16Z)); TG(22:0/24:1(15Z)/18:3(9Z,12Z,15Z)); TG(22:0/24:1(15Z)/18:4(6Z,9Z,12Z,15Z)); TG(22:0/24:1(15Z)/20:4(8Z,11Z,14Z,17Z)); TG(22:0/24:1(15Z)/20:5(5Z,8Z,11Z,14Z,17Z)); TG(22:0/24:1(15Z)/22:5(7Z,10Z,13Z,16Z,19Z)); TG(22:0/24:1(15Z)/22:6(4Z,7Z,10Z,13Z,16Z,19Z)); TG(22:0/24:1(15Z)/O-18:0); TG(22:0/18:2(9Z,12Z)/22:0); TG(22:0/18:2(9Z,12Z)/24:0); TG(22:0/18:2(9Z,12Z)/14:1(9Z)); TG(22:0/18:2(9Z,12Z)/16:1(9Z)); TG(22:0/18:2(9Z,12Z)/18:1(11Z)); TG(22:0/18:2(9Z,12Z)/18:1(9Z)); TG(22:0/18:2(9Z,12Z)/20:1(11Z)); TG(22:0/18:2(9Z,12Z)/20:3(5Z,8Z,11Z)); TG(22:0/18:2(9Z,12Z)/22:1(13Z)); TG(22:0/18:2(9Z,12Z)/24:1(15Z)); TG(22:0/18:2(9Z,12Z)/18:2(9Z,12Z)); TG(22:0/18:2(9Z,12Z)/18:3(6Z,9Z,12Z)); TG(22:0/18:2(9Z,12Z)/20:2n6); TG(22:0/18:2(9Z,12Z)/20:3n6); TG(22:0/18:2(9Z,12Z)/20:4(5Z,8Z,11Z,14Z)); TG(22:0/18:2(9Z,12Z)/22:2(13Z,16Z)); TG(22:0/18:2(9Z,12Z)/22:4(7Z,10Z,13Z,16Z)); TG(22:0/18:2(9Z,12Z)/22:5(4Z,7Z,10Z,13Z,16Z)); TG(22:0/18:2(9Z,12Z)/18:3(9Z,12Z,15Z)); TG(22:0/18:2(9Z,12Z)/18:4(6Z,9Z,12Z,15Z)); TG(22:0/18:2(9Z,12Z)/20:4(8Z,11Z,14Z,17Z)); TG(22:0/18:2(9Z,12Z)/20:5(5Z,8Z,11Z,14Z,17Z)); TG(22:0/18:2(9Z,12Z)/22:5(7Z,10Z,13Z,16Z,19Z)); TG(22:0/18:2(9Z,12Z)/22:6(4Z,7Z,10Z,13Z,16Z,19Z)); TG(22:0/18:2(9Z,12Z)/O-18:0); TG(22:0/18:3(6Z,9Z,12Z)/22:0); TG(22:0/18:3(6Z,9Z,12Z)/24:0); TG(22:0/18:3(6Z,9Z,12Z)/14:1(9Z)); TG(22:0/18:3(6Z,9Z,12Z)/16:1(9Z)); TG(22:0/18:3(6Z,9Z,12Z)/18:1(11Z)); TG(22:0/18:3(6Z,9Z,12Z)/18:1(9Z)); TG(22:0/18:3(6Z,9Z,12Z)/20:1(11Z)); TG(22:0/18:3(6Z,9Z,12Z)/20:3(5Z,8Z,11Z)); TG(22:0/18:3(6Z,9Z,12Z)/22:1(13Z)); TG(22:0/18:3(6Z,9Z,12Z)/24:1(15Z)); TG(22:0/18:3(6Z,9Z,12Z)/18:2(9Z,12Z)); TG(22:0/18:3(6Z,9Z,12Z)/18:3(6Z,9Z,12Z)); TG(22:0/18:3(6Z,9Z,12Z)/20:2n6); TG(22:0/18:3(6Z,9Z,12Z)/20:3n6); TG(22:0/18:3(6Z,9Z,12Z)/20:4(5Z,8Z,11Z,14Z)); TG(22:0/18:3(6Z,9Z,12Z)/22:2(13Z,16Z)); TG(22:0/18:3(6Z,9Z,12Z)/22:4(7Z,10Z,13Z,16Z)); TG(22:0/18:3(6Z,9Z,12Z)/22:5(4Z,7Z,10Z,13Z,16Z)); TG(22:0/18:3(6Z,9Z,12Z)/18:3(9Z,12Z,15Z)); TG(22:0/18:3(6Z,9Z,12Z)/18:4(6Z,9Z,12Z,15Z)); TG(22:0/18:3(6Z,9Z,12Z)/20:4(8Z,11Z,14Z,17Z)); TG(22:0/18:3(6Z,9Z,12Z)/20:5(5Z,8Z,11Z,14Z,17Z)); TG(22:0/18:3(6Z,9Z,12Z)/22:5(7Z,10Z,13Z,16Z,19Z)); TG(22:0/18:3(6Z,9Z,12Z)/22:6(4Z,7Z,10Z,13Z,16Z,19Z)); TG(22:0/18:3(6Z,9Z,12Z)/O-18:0); TG(22:0/20:2n6/22:0); TG(22:0/20:2n6/24:0); TG(22:0/20:2n6/14:1(9Z)); TG(22:0/20:2n6/16:1(9Z)); TG(22:0/20:2n6/18:1(11Z)); TG(22:0/20:2n6/18:1(9Z)); TG(22:0/20:2n6/20:1(11Z)); TG(22:0/20:2n6/20:3(5Z,8Z,11Z)); TG(22:0/20:2n6/22:1(13Z)); TG(22:0/20:2n6/24:1(15Z)); TG(22:0/20:2n6/18:2(9Z,12Z)); TG(22:0/20:2n6/18:3(6Z,9Z,12Z)); TG(22:0/20:2n6/20:2n6); TG(22:0/20:2n6/20:3n6); TG(22:0/20:2n6/20:4(5Z,8Z,11Z,14Z)); TG(22:0/20:2n6/22:2(13Z,16Z)); TG(22:0/20:2n6/22:4(7Z,10Z,13Z,16Z)); TG(22:0/20:2n6/22:5(4Z,7Z,10Z,13Z,16Z)); TG(22:0/20:2n6/18:3(9Z,12Z,15Z)); TG(22:0/20:2n6/18:4(6Z,9Z,12Z,15Z)); TG(22:0/20:2n6/20:4(8Z,11Z,14Z,17Z)); TG(22:0/20:2n6/20:5(5Z,8Z,11Z,14Z,17Z)); TG(22:0/20:2n6/22:5(7Z,10Z,13Z,16Z,19Z)); TG(22:0/20:2n6/22:6(4Z,7Z,10Z,13Z,16Z,19Z)); TG(22:0/20:2n6/O-18:0); TG(22:0/20:3n6/22:0); TG(22:0/20:3n6/24:0); TG(22:0/20:3n6/14:1(9Z)); TG(22:0/20:3n6/16:1(9Z)); TG(22:0/20:3n6/18:1(11Z)); TG(22:0/20:3n6/18:1(9Z)); TG(22:0/20:3n6/20:1(11Z)); TG(22:0/20:3n6/20:3(5Z,8Z,11Z)); TG(22:0/20:3n6/22:1(13Z)); TG(22:0/20:3n6/24:1(15Z)); TG(22:0/20:3n6/18:2(9Z,12Z)); TG(22:0/20:3n6/18:3(6Z,9Z,12Z)); TG(22:0/20:3n6/20:2n6); TG(22:0/20:3n6/20:3n6); TG(22:0/20:3n6/20:4(5Z,8Z,11Z,14Z)); TG(22:0/20:3n6/22:2(13Z,16Z)); TG(22:0/20:3n6/22:4(7Z,10Z,13Z,16Z)); TG(22:0/20:3n6/22:5(4Z,7Z,10Z,13Z,16Z)); TG(22:0/20:3n6/18:3(9Z,12Z,15Z)); TG(22:0/20:3n6/18:4(6Z,9Z,12Z,15Z)); TG(22:0/20:3n6/20:4(8Z,11Z,14Z,17Z)); TG(22:0/20:3n6/20:5(5Z,8Z,11Z,14Z,17Z)); TG(22:0/20:3n6/22:5(7Z,10Z,13Z,16Z,19Z)); TG(22:0/20:3n6/22:6(4Z,7Z,10Z,13Z,16Z,19Z)); TG(22:0/20:3n6/O-18:0); TG(22:0/20:4(5Z,8Z,11Z,14Z)/22:0); TG(22:0/20:4(5Z,8Z,11Z,14Z)/24:0); TG(22:0/20:4(5Z,8Z,11Z,14Z)/14:1(9Z)); TG(22:0/20:4(5Z,8Z,11Z,14Z)/16:1(9Z)); TG(22:0/20:4(5Z,8Z,11Z,14Z)/18:1(11Z)); TG(22:0/20:4(5Z,8Z,11Z,14Z)/18:1(9Z)); TG(22:0/20:4(5Z,8Z,11Z,14Z)/20:1(11Z)); TG(22:0/20:4(5Z,8Z,11Z,14Z)/20:3(5Z,8Z,11Z)); TG(22:0/20:4(5Z,8Z,11Z,14Z)/22:1(13Z)); TG(22:0/20:4(5Z,8Z,11Z,14Z)/24:1(15Z)); TG(22:0/20:4(5Z,8Z,11Z,14Z)/18:2(9Z,12Z)); TG(22:0/20:4(5Z,8Z,11Z,14Z)/18:3(6Z,9Z,12Z)); TG(22:0/20:4(5Z,8Z,11Z,14Z)/20:2n6); TG(22:0/20:4(5Z,8Z,11Z,14Z)/20:3n6); TG(22:0/20:4(5Z,8Z,11Z,14Z)/20:4(5Z,8Z,11Z,14Z)); TG(22:0/20:4(5Z,8Z,11Z,14Z)/22:2(13Z,16Z)); TG(22:0/20:4(5Z,8Z,11Z,14Z)/22:4(7Z,10Z,13Z,16Z)); TG(22:0/20:4(5Z,8Z,11Z,14Z)/22:5(4Z,7Z,10Z,13Z,16Z)); TG(22:0/20:4(5Z,8Z,11Z,14Z)/18:3(9Z,12Z,15Z)); TG(22:0/20:4(5Z,8Z,11Z,14Z)/18:4(6Z,9Z,12Z,15Z)); TG(22:0/20:4(5Z,8Z,11Z,14Z)/20:4(8Z,11Z,14Z,17Z)); TG(22:0/20:4(5Z,8Z,11Z,14Z)/20:5(5Z,8Z,11Z,14Z,17Z)); TG(22:0/20:4(5Z,8Z,11Z,14Z)/22:5(7Z,10Z,13Z,16Z,19Z)); TG(22:0/20:4(5Z,8Z,11Z,14Z)/22:6(4Z,7Z,10Z,13Z,16Z,19Z)); TG(22:0/20:4(5Z,8Z,11Z,14Z)/O-18:0); TG(22:0/22:2(13Z,16Z)/22:0); TG(22:0/22:2(13Z,16Z)/24:0); TG(22:0/22:2(13Z,16Z)/14:1(9Z)); TG(22:0/22:2(13Z,16Z)/16:1(9Z)); TG(22:0/22:2(13Z,16Z)/18:1(11Z)); TG(22:0/22:2(13Z,16Z)/18:1(9Z)); TG(22:0/22:2(13Z,16Z)/20:1(11Z)); TG(22:0/22:2(13Z,16Z)/20:3(5Z,8Z,11Z)); TG(22:0/22:2(13Z,16Z)/22:1(13Z)); TG(22:0/22:2(13Z,16Z)/24:1(15Z)); TG(22:0/22:2(13Z,16Z)/18:2(9Z,12Z)); TG(22:0/22:2(13Z,16Z)/18:3(6Z,9Z,12Z)); TG(22:0/22:2(13Z,16Z)/20:2n6); TG(22:0/22:2(13Z,16Z)/20:3n6); TG(22:0/22:2(13Z,16Z)/20:4(5Z,8Z,11Z,14Z)); TG(22:0/22:2(13Z,16Z)/22:2(13Z,16Z)); TG(22:0/22:2(13Z,16Z)/22:4(7Z,10Z,13Z,16Z)); TG(22:0/22:2(13Z,16Z)/22:5(4Z,7Z,10Z,13Z,16Z)); TG(22:0/22:2(13Z,16Z)/18:3(9Z,12Z,15Z)); TG(22:0/22:2(13Z,16Z)/18:4(6Z,9Z,12Z,15Z)); TG(22:0/22:2(13Z,16Z)/20:4(8Z,11Z,14Z,17Z)); TG(22:0/22:2(13Z,16Z)/20:5(5Z,8Z,11Z,14Z,17Z)); TG(22:0/22:2(13Z,16Z)/22:5(7Z,10Z,13Z,16Z,19Z)); TG(22:0/22:2(13Z,16Z)/22:6(4Z,7Z,10Z,13Z,16Z,19Z)); TG(22:0/22:2(13Z,16Z)/O-18:0); TG(22:0/22:4(7Z,10Z,13Z,16Z)/22:0); TG(22:0/22:4(7Z,10Z,13Z,16Z)/24:0); TG(22:0/22:4(7Z,10Z,13Z,16Z)/14:1(9Z)); TG(22:0/22:4(7Z,10Z,13Z,16Z)/16:1(9Z)); TG(22:0/22:4(7Z,10Z,13Z,16Z)/18:1(11Z)); TG(22:0/22:4(7Z,10Z,13Z,16Z)/18:1(9Z)); TG(22:0/22:4(7Z,10Z,13Z,16Z)/20:1(11Z)); TG(22:0/22:4(7Z,10Z,13Z,16Z)/20:3(5Z,8Z,11Z)); TG(22:0/22:4(7Z,10Z,13Z,16Z)/22:1(13Z)); TG(22:0/22:4(7Z,10Z,13Z,16Z)/24:1(15Z)); TG(22:0/22:4(7Z,10Z,13Z,16Z)/18:2(9Z,12Z)); TG(22:0/22:4(7Z,10Z,13Z,16Z)/18:3(6Z,9Z,12Z)); TG(22:0/22:4(7Z,10Z,13Z,16Z)/20:2n6); TG(22:0/22:4(7Z,10Z,13Z,16Z)/20:3n6); TG(22:0/22:4(7Z,10Z,13Z,16Z)/20:4(5Z,8Z,11Z,14Z)); TG(22:0/22:4(7Z,10Z,13Z,16Z)/22:2(13Z,16Z)); TG(22:0/22:4(7Z,10Z,13Z,16Z)/22:4(7Z,10Z,13Z,16Z)); TG(22:0/22:4(7Z,10Z,13Z,16Z)/22:5(4Z,7Z,10Z,13Z,16Z)); TG(22:0/22:4(7Z,10Z,13Z,16Z)/18:3(9Z,12Z,15Z)); TG(22:0/22:4(7Z,10Z,13Z,16Z)/18:4(6Z,9Z,12Z,15Z)); TG(22:0/22:4(7Z,10Z,13Z,16Z)/20:4(8Z,11Z,14Z,17Z)); TG(22:0/22:4(7Z,10Z,13Z,16Z)/20:5(5Z,8Z,11Z,14Z,17Z)); TG(22:0/22:4(7Z,10Z,13Z,16Z)/22:5(7Z,10Z,13Z,16Z,19Z)); TG(22:0/22:4(7Z,10Z,13Z,16Z)/22:6(4Z,7Z,10Z,13Z,16Z,19Z)); TG(22:0/22:4(7Z,10Z,13Z,16Z)/O-18:0); TG(22:0/22:5(4Z,7Z,10Z,13Z,16Z)/22:0); TG(22:0/22:5(4Z,7Z,10Z,13Z,16Z)/24:0); TG(22:0/22:5(4Z,7Z,10Z,13Z,16Z)/14:1(9Z)); TG(22:0/22:5(4Z,7Z,10Z,13Z,16Z)/16:1(9Z)); TG(22:0/22:5(4Z,7Z,10Z,13Z,16Z)/18:1(11Z)); TG(22:0/22:5(4Z,7Z,10Z,13Z,16Z)/18:1(9Z)); TG(22:0/22:5(4Z,7Z,10Z,13Z,16Z)/20:1(11Z)); TG(22:0/22:5(4Z,7Z,10Z,13Z,16Z)/20:3(5Z,8Z,11Z)); TG(22:0/22:5(4Z,7Z,10Z,13Z,16Z)/22:1(13Z)); TG(22:0/22:5(4Z,7Z,10Z,13Z,16Z)/24:1(15Z)); TG(22:0/22:5(4Z,7Z,10Z,13Z,16Z)/18:2(9Z,12Z)); TG(22:0/22:5(4Z,7Z,10Z,13Z,16Z)/18:3(6Z,9Z,12Z)); TG(22:0/22:5(4Z,7Z,10Z,13Z,16Z)/20:2n6); TG(22:0/22:5(4Z,7Z,10Z,13Z,16Z)/20:3n6); TG(22:0/22:5(4Z,7Z,10Z,13Z,16Z)/20:4(5Z,8Z,11Z,14Z)); TG(22:0/22:5(4Z,7Z,10Z,13Z,16Z)/22:2(13Z,16Z)); TG(22:0/22:5(4Z,7Z,10Z,13Z,16Z)/22:4(7Z,10Z,13Z,16Z)); TG(22:0/22:5(4Z,7Z,10Z,13Z,16Z)/22:5(4Z,7Z,10Z,13Z,16Z)); TG(22:0/22:5(4Z,7Z,10Z,13Z,16Z)/18:3(9Z,12Z,15Z)); TG(22:0/22:5(4Z,7Z,10Z,13Z,16Z)/18:4(6Z,9Z,12Z,15Z)); TG(22:0/22:5(4Z,7Z,10Z,13Z,16Z)/20:4(8Z,11Z,14Z,17Z)); TG(22:0/22:5(4Z,7Z,10Z,13Z,16Z)/20:5(5Z,8Z,11Z,14Z,17Z)); TG(22:0/22:5(4Z,7Z,10Z,13Z,16Z)/22:5(7Z,10Z,13Z,16Z,19Z)); TG(22:0/22:5(4Z,7Z,10Z,13Z,16Z)/22:6(4Z,7Z,10Z,13Z,16Z,19Z)); TG(22:0/22:5(4Z,7Z,10Z,13Z,16Z)/O-18:0); TG(22:0/18:3(9Z,12Z,15Z)/22:0); TG(22:0/18:3(9Z,12Z,15Z)/24:0); TG(22:0/18:3(9Z,12Z,15Z)/14:1(9Z)); TG(22:0/18:3(9Z,12Z,15Z)/16:1(9Z)); TG(22:0/18:3(9Z,12Z,15Z)/18:1(11Z)); TG(22:0/18:3(9Z,12Z,15Z)/18:1(9Z)); TG(22:0/18:3(9Z,12Z,15Z)/20:1(11Z)); TG(22:0/18:3(9Z,12Z,15Z)/20:3(5Z,8Z,11Z)); TG(22:0/18:3(9Z,12Z,15Z)/22:1(13Z)); TG(22:0/18:3(9Z,12Z,15Z)/24:1(15Z)); TG(22:0/18:3(9Z,12Z,15Z)/18:2(9Z,12Z)); TG(22:0/18:3(9Z,12Z,15Z)/18:3(6Z,9Z,12Z)); TG(22:0/18:3(9Z,12Z,15Z)/20:2n6); TG(22:0/18:3(9Z,12Z,15Z)/20:3n6); TG(22:0/18:3(9Z,12Z,15Z)/20:4(5Z,8Z,11Z,14Z)); TG(22:0/18:3(9Z,12Z,15Z)/22:2(13Z,16Z)); TG(22:0/18:3(9Z,12Z,15Z)/22:4(7Z,10Z,13Z,16Z)); TG(22:0/18:3(9Z,12Z,15Z)/22:5(4Z,7Z,10Z,13Z,16Z)); TG(22:0/18:3(9Z,12Z,15Z)/18:3(9Z,12Z,15Z)); TG(22:0/18:3(9Z,12Z,15Z)/18:4(6Z,9Z,12Z,15Z)); TG(22:0/18:3(9Z,12Z,15Z)/20:4(8Z,11Z,14Z,17Z)); TG(22:0/18:3(9Z,12Z,15Z)/20:5(5Z,8Z,11Z,14Z,17Z)); TG(22:0/18:3(9Z,12Z,15Z)/22:5(7Z,10Z,13Z,16Z,19Z)); TG(22:0/18:3(9Z,12Z,15Z)/22:6(4Z,7Z,10Z,13Z,16Z,19Z)); TG(22:0/18:3(9Z,12Z,15Z)/O-18:0); TG(22:0/18:4(6Z,9Z,12Z,15Z)/22:0); TG(22:0/18:4(6Z,9Z,12Z,15Z)/24:0); TG(22:0/18:4(6Z,9Z,12Z,15Z)/14:1(9Z)); TG(22:0/18:4(6Z,9Z,12Z,15Z)/16:1(9Z)); TG(22:0/18:4(6Z,9Z,12Z,15Z)/18:1(11Z)); TG(22:0/18:4(6Z,9Z,12Z,15Z)/18:1(9Z)); TG(22:0/18:4(6Z,9Z,12Z,15Z)/20:1(11Z)); TG(22:0/18:4(6Z,9Z,12Z,15Z)/20:3(5Z,8Z,11Z)); TG(22:0/18:4(6Z,9Z,12Z,15Z)/22:1(13Z)); TG(22:0/18:4(6Z,9Z,12Z,15Z)/24:1(15Z)); TG(22:0/18:4(6Z,9Z,12Z,15Z)/18:2(9Z,12Z)); TG(22:0/18:4(6Z,9Z,12Z,15Z)/18:3(6Z,9Z,12Z)); TG(22:0/18:4(6Z,9Z,12Z,15Z)/20:2n6); TG(22:0/18:4(6Z,9Z,12Z,15Z)/20:3n6); TG(22:0/18:4(6Z,9Z,12Z,15Z)/20:4(5Z,8Z,11Z,14Z)); TG(22:0/18:4(6Z,9Z,12Z,15Z)/22:2(13Z,16Z)); TG(22:0/18:4(6Z,9Z,12Z,15Z)/22:4(7Z,10Z,13Z,16Z)); TG(22:0/18:4(6Z,9Z,12Z,15Z)/22:5(4Z,7Z,10Z,13Z,16Z)); TG(22:0/18:4(6Z,9Z,12Z,15Z)/18:3(9Z,12Z,15Z)); TG(22:0/18:4(6Z,9Z,12Z,15Z)/18:4(6Z,9Z,12Z,15Z)); TG(22:0/18:4(6Z,9Z,12Z,15Z)/20:4(8Z,11Z,14Z,17Z)); TG(22:0/18:4(6Z,9Z,12Z,15Z)/20:5(5Z,8Z,11Z,14Z,17Z)); TG(22:0/18:4(6Z,9Z,12Z,15Z)/22:5(7Z,10Z,13Z,16Z,19Z)); TG(22:0/18:4(6Z,9Z,12Z,15Z)/22:6(4Z,7Z,10Z,13Z,16Z,19Z)); TG(22:0/18:4(6Z,9Z,12Z,15Z)/O-18:0); TG(22:0/20:4(8Z,11Z,14Z,17Z)/22:0); TG(22:0/20:4(8Z,11Z,14Z,17Z)/24:0); TG(22:0/20:4(8Z,11Z,14Z,17Z)/14:1(9Z)); TG(22:0/20:4(8Z,11Z,14Z,17Z)/16:1(9Z)); TG(22:0/20:4(8Z,11Z,14Z,17Z)/18:1(11Z)); TG(22:0/20:4(8Z,11Z,14Z,17Z)/18:1(9Z)); TG(22:0/20:4(8Z,11Z,14Z,17Z)/20:1(11Z)); TG(22:0/20:4(8Z,11Z,14Z,17Z)/20:3(5Z,8Z,11Z)); TG(22:0/20:4(8Z,11Z,14Z,17Z)/22:1(13Z)); TG(22:0/20:4(8Z,11Z,14Z,17Z)/24:1(15Z)); TG(22:0/20:4(8Z,11Z,14Z,17Z)/18:2(9Z,12Z)); TG(22:0/20:4(8Z,11Z,14Z,17Z)/18:3(6Z,9Z,12Z)); TG(22:0/20:4(8Z,11Z,14Z,17Z)/20:2n6); TG(22:0/20:4(8Z,11Z,14Z,17Z)/20:3n6); TG(22:0/20:4(8Z,11Z,14Z,17Z)/20:4(5Z,8Z,11Z,14Z)); TG(22:0/20:4(8Z,11Z,14Z,17Z)/22:2(13Z,16Z)); TG(22:0/20:4(8Z,11Z,14Z,17Z)/22:4(7Z,10Z,13Z,16Z)); TG(22:0/20:4(8Z,11Z,14Z,17Z)/22:5(4Z,7Z,10Z,13Z,16Z)); TG(22:0/20:4(8Z,11Z,14Z,17Z)/18:3(9Z,12Z,15Z)); TG(22:0/20:4(8Z,11Z,14Z,17Z)/18:4(6Z,9Z,12Z,15Z)); TG(22:0/20:4(8Z,11Z,14Z,17Z)/20:4(8Z,11Z,14Z,17Z)); TG(22:0/20:4(8Z,11Z,14Z,17Z)/20:5(5Z,8Z,11Z,14Z,17Z)); TG(22:0/20:4(8Z,11Z,14Z,17Z)/22:5(7Z,10Z,13Z,16Z,19Z)); TG(22:0/20:4(8Z,11Z,14Z,17Z)/22:6(4Z,7Z,10Z,13Z,16Z,19Z)); TG(22:0/20:4(8Z,11Z,14Z,17Z)/O-18:0); TG(22:0/20:5(5Z,8Z,11Z,14Z,17Z)/22:0); TG(22:0/20:5(5Z,8Z,11Z,14Z,17Z)/24:0); TG(22:0/20:5(5Z,8Z,11Z,14Z,17Z)/14:1(9Z)); TG(22:0/20:5(5Z,8Z,11Z,14Z,17Z)/16:1(9Z)); TG(22:0/20:5(5Z,8Z,11Z,14Z,17Z)/18:1(11Z)); TG(22:0/20:5(5Z,8Z,11Z,14Z,17Z)/18:1(9Z)); TG(22:0/20:5(5Z,8Z,11Z,14Z,17Z)/20:1(11Z)); TG(22:0/20:5(5Z,8Z,11Z,14Z,17Z)/20:3(5Z,8Z,11Z)); TG(22:0/20:5(5Z,8Z,11Z,14Z,17Z)/22:1(13Z)); TG(22:0/20:5(5Z,8Z,11Z,14Z,17Z)/24:1(15Z)); TG(22:0/20:5(5Z,8Z,11Z,14Z,17Z)/18:2(9Z,12Z)); TG(22:0/20:5(5Z,8Z,11Z,14Z,17Z)/18:3(6Z,9Z,12Z)); TG(22:0/20:5(5Z,8Z,11Z,14Z,17Z)/20:2n6); TG(22:0/20:5(5Z,8Z,11Z,14Z,17Z)/20:3n6); TG(22:0/20:5(5Z,8Z,11Z,14Z,17Z)/20:4(5Z,8Z,11Z,14Z)); TG(22:0/20:5(5Z,8Z,11Z,14Z,17Z)/22:2(13Z,16Z)); TG(22:0/20:5(5Z,8Z,11Z,14Z,17Z)/22:4(7Z,10Z,13Z,16Z)); TG(22:0/20:5(5Z,8Z,11Z,14Z,17Z)/22:5(4Z,7Z,10Z,13Z,16Z)); TG(22:0/20:5(5Z,8Z,11Z,14Z,17Z)/18:3(9Z,12Z,15Z)); TG(22:0/20:5(5Z,8Z,11Z,14Z,17Z)/18:4(6Z,9Z,12Z,15Z)); TG(22:0/20:5(5Z,8Z,11Z,14Z,17Z)/20:4(8Z,11Z,14Z,17Z)); TG(22:0/20:5(5Z,8Z,11Z,14Z,17Z)/20:5(5Z,8Z,11Z,14Z,17Z)); TG(22:0/20:5(5Z,8Z,11Z,14Z,17Z)/22:5(7Z,10Z,13Z,16Z,19Z)); TG(22:0/20:5(5Z,8Z,11Z,14Z,17Z)/22:6(4Z,7Z,10Z,13Z,16Z,19Z)); TG(22:0/20:5(5Z,8Z,11Z,14Z,17Z)/O-18:0); TG(22:0/22:5(7Z,10Z,13Z,16Z,19Z)/22:0); TG(22:0/22:5(7Z,10Z,13Z,16Z,19Z)/24:0); TG(22:0/22:5(7Z,10Z,13Z,16Z,19Z)/14:1(9Z)); TG(22:0/22:5(7Z,10Z,13Z,16Z,19Z)/16:1(9Z)); TG(22:0/22:5(7Z,10Z,13Z,16Z,19Z)/18:1(11Z)); TG(22:0/22:5(7Z,10Z,13Z,16Z,19Z)/18:1(9Z)); TG(22:0/22:5(7Z,10Z,13Z,16Z,19Z)/20:1(11Z)); TG(22:0/22:5(7Z,10Z,13Z,16Z,19Z)/20:3(5Z,8Z,11Z)); TG(22:0/22:5(7Z,10Z,13Z,16Z,19Z)/22:1(13Z)); TG(22:0/22:5(7Z,10Z,13Z,16Z,19Z)/24:1(15Z)); TG(22:0/22:5(7Z,10Z,13Z,16Z,19Z)/18:2(9Z,12Z)); TG(22:0/22:5(7Z,10Z,13Z,16Z,19Z)/18:3(6Z,9Z,12Z)); TG(22:0/22:5(7Z,10Z,13Z,16Z,19Z)/20:2n6); TG(22:0/22:5(7Z,10Z,13Z,16Z,19Z)/20:3n6); TG(22:0/22:5(7Z,10Z,13Z,16Z,19Z)/20:4(5Z,8Z,11Z,14Z)); TG(22:0/22:5(7Z,10Z,13Z,16Z,19Z)/22:2(13Z,16Z)); TG(22:0/22:5(7Z,10Z,13Z,16Z,19Z)/22:4(7Z,10Z,13Z,16Z)); TG(22:0/22:5(7Z,10Z,13Z,16Z,19Z)/22:5(4Z,7Z,10Z,13Z,16Z)); TG(22:0/22:5(7Z,10Z,13Z,16Z,19Z)/18:3(9Z,12Z,15Z)); TG(22:0/22:5(7Z,10Z,13Z,16Z,19Z)/18:4(6Z,9Z,12Z,15Z)); TG(22:0/22:5(7Z,10Z,13Z,16Z,19Z)/20:4(8Z,11Z,14Z,17Z)); TG(22:0/22:5(7Z,10Z,13Z,16Z,19Z)/20:5(5Z,8Z,11Z,14Z,17Z)); TG(22:0/22:5(7Z,10Z,13Z,16Z,19Z)/22:5(7Z,10Z,13Z,16Z,19Z)); TG(22:0/22:5(7Z,10Z,13Z,16Z,19Z)/22:6(4Z,7Z,10Z,13Z,16Z,19Z)); TG(22:0/22:5(7Z,10Z,13Z,16Z,19Z)/O-18:0); TG(22:0/22:6(4Z,7Z,10Z,13Z,16Z,19Z)/22:0); TG(22:0/22:6(4Z,7Z,10Z,13Z,16Z,19Z)/24:0); TG(22:0/22:6(4Z,7Z,10Z,13Z,16Z,19Z)/14:1(9Z)); TG(22:0/22:6(4Z,7Z,10Z,13Z,16Z,19Z)/16:1(9Z)); TG(22:0/22:6(4Z,7Z,10Z,13Z,16Z,19Z)/18:1(11Z)); TG(22:0/22:6(4Z,7Z,10Z,13Z,16Z,19Z)/18:1(9Z)); TG(22:0/22:6(4Z,7Z,10Z,13Z,16Z,19Z)/20:1(11Z)); TG(22:0/22:6(4Z,7Z,10Z,13Z,16Z,19Z)/20:3(5Z,8Z,11Z)); TG(22:0/22:6(4Z,7Z,10Z,13Z,16Z,19Z)/22:1(13Z)); TG(22:0/22:6(4Z,7Z,10Z,13Z,16Z,19Z)/24:1(15Z)); TG(22:0/22:6(4Z,7Z,10Z,13Z,16Z,19Z)/18:2(9Z,12Z)); TG(22:0/22:6(4Z,7Z,10Z,13Z,16Z,19Z)/18:3(6Z,9Z,12Z)); TG(22:0/22:6(4Z,7Z,10Z,13Z,16Z,19Z)/20:2n6); TG(22:0/22:6(4Z,7Z,10Z,13Z,16Z,19Z)/20:3n6); TG(22:0/22:6(4Z,7Z,10Z,13Z,16Z,19Z)/20:4(5Z,8Z,11Z,14Z)); TG(22:0/22:6(4Z,7Z,10Z,13Z,16Z,19Z)/22:2(13Z,16Z)); TG(22:0/22:6(4Z,7Z,10Z,13Z,16Z,19Z)/22:4(7Z,10Z,13Z,16Z)); TG(22:0/22:6(4Z,7Z,10Z,13Z,16Z,19Z)/22:5(4Z,7Z,10Z,13Z,16Z)); TG(22:0/22:6(4Z,7Z,10Z,13Z,16Z,19Z)/18:3(9Z,12Z,15Z)); TG(22:0/22:6(4Z,7Z,10Z,13Z,16Z,19Z)/18:4(6Z,9Z,12Z,15Z)); TG(22:0/22:6(4Z,7Z,10Z,13Z,16Z,19Z)/20:4(8Z,11Z,14Z,17Z)); TG(22:0/22:6(4Z,7Z,10Z,13Z,16Z,19Z)/20:5(5Z,8Z,11Z,14Z,17Z)); TG(22:0/22:6(4Z,7Z,10Z,13Z,16Z,19Z)/22:5(7Z,10Z,13Z,16Z,19Z)); TG(22:0/22:6(4Z,7Z,10Z,13Z,16Z,19Z)/22:6(4Z,7Z,10Z,13Z,16Z,19Z)); TG(22:0/22:6(4Z,7Z,10Z,13Z,16Z,19Z)/O-18:0); TG(22:0/O-18:0/22:0); TG(22:0/O-18:0/24:0); TG(22:0/O-18:0/14:1(9Z)); TG(22:0/O-18:0/16:1(9Z)); TG(22:0/O-18:0/18:1(11Z)); TG(22:0/O-18:0/18:1(9Z)); TG(22:0/O-18:0/20:1(11Z)); TG(22:0/O-18:0/20:3(5Z,8Z,11Z)); TG(22:0/O-18:0/22:1(13Z)); TG(22:0/O-18:0/24:1(15Z)); TG(22:0/O-18:0/18:2(9Z,12Z)); TG(22:0/O-18:0/18:3(6Z,9Z,12Z)); TG(22:0/O-18:0/20:2n6); TG(22:0/O-18:0/20:3n6); TG(22:0/O-18:0/20:4(5Z,8Z,11Z,14Z)); TG(22:0/O-18:0/22:2(13Z,16Z)); TG(22:0/O-18:0/22:4(7Z,10Z,13Z,16Z)); TG(22:0/O-18:0/22:5(4Z,7Z,10Z,13Z,16Z)); TG(22:0/O-18:0/18:3(9Z,12Z,15Z)); TG(22:0/O-18:0/18:4(6Z,9Z,12Z,15Z)); TG(22:0/O-18:0/20:4(8Z,11Z,14Z,17Z)); TG(22:0/O-18:0/20:5(5Z,8Z,11Z,14Z,17Z)); TG(22:0/O-18:0/22:5(7Z,10Z,13Z,16Z,19Z)); TG(22:0/O-18:0/22:6(4Z,7Z,10Z,13Z,16Z,19Z)); TG(24:0/14:0/24:0); TG(24:0/14:0/14:1(9Z)); TG(24:0/14:0/16:1(9Z)); TG(24:0/14:0/18:1(11Z)); TG(24:0/14:0/18:1(9Z)); TG(24:0/14:0/20:1(11Z)); TG(24:0/14:0/20:3(5Z,8Z,11Z)); TG(24:0/14:0/22:1(13Z)); TG(24:0/14:0/24:1(15Z)); TG(24:0/14:0/18:2(9Z,12Z)); TG(24:0/14:0/18:3(6Z,9Z,12Z)); TG(24:0/14:0/20:2n6); TG(24:0/14:0/20:3n6); TG(24:0/14:0/20:4(5Z,8Z,11Z,14Z)); TG(24:0/14:0/22:2(13Z,16Z)); TG(24:0/14:0/22:4(7Z,10Z,13Z,16Z)); TG(24:0/14:0/22:5(4Z,7Z,10Z,13Z,16Z)); TG(24:0/14:0/18:3(9Z,12Z,15Z)); TG(24:0/14:0/18:4(6Z,9Z,12Z,15Z)); TG(24:0/14:0/20:4(8Z,11Z,14Z,17Z)); TG(24:0/14:0/20:5(5Z,8Z,11Z,14Z,17Z)); TG(24:0/14:0/22:5(7Z,10Z,13Z,16Z,19Z)); TG(24:0/14:0/22:6(4Z,7Z,10Z,13Z,16Z,19Z)); TG(24:0/14:0/O-18:0); TG(24:0/15:0/24:0); TG(24:0/15:0/14:1(9Z)); TG(24:0/15:0/16:1(9Z)); TG(24:0/15:0/18:1(11Z)); TG(24:0/15:0/18:1(9Z)); TG(24:0/15:0/20:1(11Z)); TG(24:0/15:0/20:3(5Z,8Z,11Z)); TG(24:0/15:0/22:1(13Z)); TG(24:0/15:0/24:1(15Z)); TG(24:0/15:0/18:2(9Z,12Z)); TG(24:0/15:0/18:3(6Z,9Z,12Z)); TG(24:0/15:0/20:2n6); TG(24:0/15:0/20:3n6); TG(24:0/15:0/20:4(5Z,8Z,11Z,14Z)); TG(24:0/15:0/22:2(13Z,16Z)); TG(24:0/15:0/22:4(7Z,10Z,13Z,16Z)); TG(24:0/15:0/22:5(4Z,7Z,10Z,13Z,16Z)); TG(24:0/15:0/18:3(9Z,12Z,15Z)); TG(24:0/15:0/18:4(6Z,9Z,12Z,15Z)); TG(24:0/15:0/20:4(8Z,11Z,14Z,17Z)); TG(24:0/15:0/20:5(5Z,8Z,11Z,14Z,17Z)); TG(24:0/15:0/22:5(7Z,10Z,13Z,16Z,19Z)); TG(24:0/15:0/22:6(4Z,7Z,10Z,13Z,16Z,19Z)); TG(24:0/15:0/O-18:0); TG(24:0/16:0/24:0); TG(24:0/16:0/14:1(9Z)); TG(24:0/16:0/16:1(9Z)); TG(24:0/16:0/18:1(11Z)); TG(24:0/16:0/18:1(9Z)); TG(24:0/16:0/20:1(11Z)); TG(24:0/16:0/20:3(5Z,8Z,11Z)); TG(24:0/16:0/22:1(13Z)); TG(24:0/16:0/24:1(15Z)); TG(24:0/16:0/18:2(9Z,12Z)); TG(24:0/16:0/18:3(6Z,9Z,12Z)); TG(24:0/16:0/20:2n6); TG(24:0/16:0/20:3n6); TG(24:0/16:0/20:4(5Z,8Z,11Z,14Z)); TG(24:0/16:0/22:2(13Z,16Z)); TG(24:0/16:0/22:4(7Z,10Z,13Z,16Z)); TG(24:0/16:0/22:5(4Z,7Z,10Z,13Z,16Z)); TG(24:0/16:0/18:3(9Z,12Z,15Z)); TG(24:0/16:0/18:4(6Z,9Z,12Z,15Z)); TG(24:0/16:0/20:4(8Z,11Z,14Z,17Z)); TG(24:0/16:0/20:5(5Z,8Z,11Z,14Z,17Z)); TG(24:0/16:0/22:5(7Z,10Z,13Z,16Z,19Z)); TG(24:0/16:0/22:6(4Z,7Z,10Z,13Z,16Z,19Z)); TG(24:0/16:0/O-18:0); TG(24:0/18:0/24:0); TG(24:0/18:0/14:1(9Z)); TG(24:0/18:0/16:1(9Z)); TG(24:0/18:0/18:1(11Z)); TG(24:0/18:0/18:1(9Z)); TG(24:0/18:0/20:1(11Z)); TG(24:0/18:0/20:3(5Z,8Z,11Z)); TG(24:0/18:0/22:1(13Z)); TG(24:0/18:0/24:1(15Z)); TG(24:0/18:0/18:2(9Z,12Z)); TG(24:0/18:0/18:3(6Z,9Z,12Z)); TG(24:0/18:0/20:2n6); TG(24:0/18:0/20:3n6); TG(24:0/18:0/20:4(5Z,8Z,11Z,14Z)); TG(24:0/18:0/22:2(13Z,16Z)); TG(24:0/18:0/22:4(7Z,10Z,13Z,16Z)); TG(24:0/18:0/22:5(4Z,7Z,10Z,13Z,16Z)); TG(24:0/18:0/18:3(9Z,12Z,15Z)); TG(24:0/18:0/18:4(6Z,9Z,12Z,15Z)); TG(24:0/18:0/20:4(8Z,11Z,14Z,17Z)); TG(24:0/18:0/20:5(5Z,8Z,11Z,14Z,17Z)); TG(24:0/18:0/22:5(7Z,10Z,13Z,16Z,19Z)); TG(24:0/18:0/22:6(4Z,7Z,10Z,13Z,16Z,19Z)); TG(24:0/18:0/O-18:0); TG(24:0/20:0/24:0); TG(24:0/20:0/14:1(9Z)); TG(24:0/20:0/16:1(9Z)); TG(24:0/20:0/18:1(11Z)); TG(24:0/20:0/18:1(9Z)); TG(24:0/20:0/20:1(11Z)); TG(24:0/20:0/20:3(5Z,8Z,11Z)); TG(24:0/20:0/22:1(13Z)); TG(24:0/20:0/24:1(15Z)); TG(24:0/20:0/18:2(9Z,12Z)); TG(24:0/20:0/18:3(6Z,9Z,12Z)); TG(24:0/20:0/20:2n6); TG(24:0/20:0/20:3n6); TG(24:0/20:0/20:4(5Z,8Z,11Z,14Z)); TG(24:0/20:0/22:2(13Z,16Z)); TG(24:0/20:0/22:4(7Z,10Z,13Z,16Z)); TG(24:0/20:0/22:5(4Z,7Z,10Z,13Z,16Z)); TG(24:0/20:0/18:3(9Z,12Z,15Z)); TG(24:0/20:0/18:4(6Z,9Z,12Z,15Z)); TG(24:0/20:0/20:4(8Z,11Z,14Z,17Z)); TG(24:0/20:0/20:5(5Z,8Z,11Z,14Z,17Z)); TG(24:0/20:0/22:5(7Z,10Z,13Z,16Z,19Z)); TG(24:0/20:0/22:6(4Z,7Z,10Z,13Z,16Z,19Z)); TG(24:0/20:0/O-18:0); TG(24:0/22:0/24:0); TG(24:0/22:0/14:1(9Z)); TG(24:0/22:0/16:1(9Z)); TG(24:0/22:0/18:1(11Z)); TG(24:0/22:0/18:1(9Z)); TG(24:0/22:0/20:1(11Z)); TG(24:0/22:0/20:3(5Z,8Z,11Z)); TG(24:0/22:0/22:1(13Z)); TG(24:0/22:0/24:1(15Z)); TG(24:0/22:0/18:2(9Z,12Z)); TG(24:0/22:0/18:3(6Z,9Z,12Z)); TG(24:0/22:0/20:2n6); TG(24:0/22:0/20:3n6); TG(24:0/22:0/20:4(5Z,8Z,11Z,14Z)); TG(24:0/22:0/22:2(13Z,16Z)); TG(24:0/22:0/22:4(7Z,10Z,13Z,16Z)); TG(24:0/22:0/22:5(4Z,7Z,10Z,13Z,16Z)); TG(24:0/22:0/18:3(9Z,12Z,15Z)); TG(24:0/22:0/18:4(6Z,9Z,12Z,15Z)); TG(24:0/22:0/20:4(8Z,11Z,14Z,17Z)); TG(24:0/22:0/20:5(5Z,8Z,11Z,14Z,17Z)); TG(24:0/22:0/22:5(7Z,10Z,13Z,16Z,19Z)); TG(24:0/22:0/22:6(4Z,7Z,10Z,13Z,16Z,19Z)); TG(24:0/22:0/O-18:0); TG(24:0/24:0/24:0); TG(24:0/24:0/14:1(9Z)); TG(24:0/24:0/16:1(9Z)); TG(24:0/24:0/18:1(11Z)); TG(24:0/24:0/18:1(9Z)); TG(24:0/24:0/20:1(11Z)); TG(24:0/24:0/20:3(5Z,8Z,11Z)); TG(24:0/24:0/22:1(13Z)); TG(24:0/24:0/24:1(15Z)); TG(24:0/24:0/18:2(9Z,12Z)); TG(24:0/24:0/18:3(6Z,9Z,12Z)); TG(24:0/24:0/20:2n6); TG(24:0/24:0/20:3n6); TG(24:0/24:0/20:4(5Z,8Z,11Z,14Z)); TG(24:0/24:0/22:2(13Z,16Z)); TG(24:0/24:0/22:4(7Z,10Z,13Z,16Z)); TG(24:0/24:0/22:5(4Z,7Z,10Z,13Z,16Z)); TG(24:0/24:0/18:3(9Z,12Z,15Z)); TG(24:0/24:0/18:4(6Z,9Z,12Z,15Z)); TG(24:0/24:0/20:4(8Z,11Z,14Z,17Z)); TG(24:0/24:0/20:5(5Z,8Z,11Z,14Z,17Z)); TG(24:0/24:0/22:5(7Z,10Z,13Z,16Z,19Z)); TG(24:0/24:0/22:6(4Z,7Z,10Z,13Z,16Z,19Z)); TG(24:0/24:0/O-18:0); TG(24:0/14:1(9Z)/24:0); TG(24:0/14:1(9Z)/14:1(9Z)); TG(24:0/14:1(9Z)/16:1(9Z)); TG(24:0/14:1(9Z)/18:1(11Z)); TG(24:0/14:1(9Z)/18:1(9Z)); TG(24:0/14:1(9Z)/20:1(11Z)); TG(24:0/14:1(9Z)/20:3(5Z,8Z,11Z)); TG(24:0/14:1(9Z)/22:1(13Z)); TG(24:0/14:1(9Z)/24:1(15Z)); TG(24:0/14:1(9Z)/18:2(9Z,12Z)); TG(24:0/14:1(9Z)/18:3(6Z,9Z,12Z)); TG(24:0/14:1(9Z)/20:2n6); TG(24:0/14:1(9Z)/20:3n6); TG(24:0/14:1(9Z)/20:4(5Z,8Z,11Z,14Z)); TG(24:0/14:1(9Z)/22:2(13Z,16Z)); TG(24:0/14:1(9Z)/22:4(7Z,10Z,13Z,16Z)); TG(24:0/14:1(9Z)/22:5(4Z,7Z,10Z,13Z,16Z)); TG(24:0/14:1(9Z)/18:3(9Z,12Z,15Z)); TG(24:0/14:1(9Z)/18:4(6Z,9Z,12Z,15Z)); TG(24:0/14:1(9Z)/20:4(8Z,11Z,14Z,17Z)); TG(24:0/14:1(9Z)/20:5(5Z,8Z,11Z,14Z,17Z)); TG(24:0/14:1(9Z)/22:5(7Z,10Z,13Z,16Z,19Z)); TG(24:0/14:1(9Z)/22:6(4Z,7Z,10Z,13Z,16Z,19Z)); TG(24:0/14:1(9Z)/O-18:0); TG(24:0/16:1(9Z)/24:0); TG(24:0/16:1(9Z)/14:1(9Z)); TG(24:0/16:1(9Z)/16:1(9Z)); TG(24:0/16:1(9Z)/18:1(11Z)); TG(24:0/16:1(9Z)/18:1(9Z)); TG(24:0/16:1(9Z)/20:1(11Z)); TG(24:0/16:1(9Z)/20:3(5Z,8Z,11Z)); TG(24:0/16:1(9Z)/22:1(13Z)); TG(24:0/16:1(9Z)/24:1(15Z)); TG(24:0/16:1(9Z)/18:2(9Z,12Z)); TG(24:0/16:1(9Z)/18:3(6Z,9Z,12Z)); TG(24:0/16:1(9Z)/20:2n6); TG(24:0/16:1(9Z)/20:3n6); TG(24:0/16:1(9Z)/20:4(5Z,8Z,11Z,14Z)); TG(24:0/16:1(9Z)/22:2(13Z,16Z)); TG(24:0/16:1(9Z)/22:4(7Z,10Z,13Z,16Z)); TG(24:0/16:1(9Z)/22:5(4Z,7Z,10Z,13Z,16Z)); TG(24:0/16:1(9Z)/18:3(9Z,12Z,15Z)); TG(24:0/16:1(9Z)/18:4(6Z,9Z,12Z,15Z)); TG(24:0/16:1(9Z)/20:4(8Z,11Z,14Z,17Z)); TG(24:0/16:1(9Z)/20:5(5Z,8Z,11Z,14Z,17Z)); TG(24:0/16:1(9Z)/22:5(7Z,10Z,13Z,16Z,19Z)); TG(24:0/16:1(9Z)/22:6(4Z,7Z,10Z,13Z,16Z,19Z)); TG(24:0/16:1(9Z)/O-18:0); TG(24:0/18:1(11Z)/24:0); TG(24:0/18:1(11Z)/14:1(9Z)); TG(24:0/18:1(11Z)/16:1(9Z)); TG(24:0/18:1(11Z)/18:1(11Z)); TG(24:0/18:1(11Z)/18:1(9Z)); TG(24:0/18:1(11Z)/20:1(11Z)); TG(24:0/18:1(11Z)/20:3(5Z,8Z,11Z)); TG(24:0/18:1(11Z)/22:1(13Z))